modelSCE_Inulinase (edkerk/pcSecYeastSpecies): Reactions with no subsystem (part 91 of 128)
Organism: Saccharomyces cerevisiae S288C
21267 reactions and 874 genes.

- 390 H2O + 195 ATP + 195 GTP + 9 Ala-tRNA(Ala) + 3 Arg-tRNA(Arg) + 7 Asn-tRNA(Asn) + 4 Asp-tRNA(Asp) + Cys-tRNA(Cys) + 2 Gln-tRNA(Gln) + 11 Glu-tRNA(Glu) + 3 Gly-tRNA(Gly) + His-tRNA(His) + 3 Ile-tRNA(Ile) + 11 Leu-tRNA(Leu) + 11 Lys-tRNA(Lys) + 3 Met-tRNA(Met) + 5 Phe-tRNA(Phe) + 4 Pro-tRNA(Pro) + 5 Ser-tRNA(Ser) + 3 Thr-tRNA(Thr) + 3 Tyr-tRNA(Tyr) + 8 Val-tRNA(Val) → 390 H+ + 390 phosphate + 195 ADP + 195 GDP + 9 tRNA(Ala) + 3 tRNA(Arg) + 7 tRNA(Asn) + 4 tRNA(Asp) + tRNA(Cys) + 2 tRNA(Gln) + 11 tRNA(Glu) + 3 tRNA(Gly) + tRNA(His) + 3 tRNA(Ile) + 11 tRNA(Leu) + 11 tRNA(Lys) + 3 tRNA(Met) + 5 tRNA(Phe) + 4 tRNA(Pro) + 5 tRNA(Ser) + 3 tRNA(Thr) + 3 tRNA(Tyr) + 8 tRNA(Val) + YDR322C_A_peptide in the cytoplasm. r_YDR322C_A_peptide_translation, no gene assigned.
- 2434 H2O + 1217 ATP + 1217 GTP + 43 Ala-tRNA(Ala) + 28 Arg-tRNA(Arg) + 26 Asn-tRNA(Asn) + 34 Asp-tRNA(Asp) + 3 Cys-tRNA(Cys) + 24 Gln-tRNA(Gln) + 50 Glu-tRNA(Glu) + 38 Gly-tRNA(Gly) + 14 His-tRNA(His) + 41 Ile-tRNA(Ile) + 61 Leu-tRNA(Leu) + 51 Lys-tRNA(Lys) + 20 Met-tRNA(Met) + 29 Phe-tRNA(Phe) + 20 Pro-tRNA(Pro) + 31 Ser-tRNA(Ser) + 25 Thr-tRNA(Thr) + 9 Trp-tRNA(Trp) + 24 Tyr-tRNA(Tyr) + 37 Val-tRNA(Val) → 2434 H+ + 2434 phosphate + 1217 ADP + 1217 GDP + 43 tRNA(Ala) + 28 tRNA(Arg) + 26 tRNA(Asn) + 34 tRNA(Asp) + 3 tRNA(Cys) + 24 tRNA(Gln) + 50 tRNA(Glu) + 38 tRNA(Gly) + 14 tRNA(His) + 41 tRNA(Ile) + 61 tRNA(Leu) + 51 tRNA(Lys) + 20 tRNA(Met) + 29 tRNA(Phe) + 20 tRNA(Pro) + 31 tRNA(Ser) + 25 tRNA(Thr) + 9 tRNA(Trp) + 24 tRNA(Tyr) + 37 tRNA(Val) + YDR341C_peptide in the cytoplasm. r_YDR341C_peptide_translation, no gene assigned.
- 2286 H2O + 1143 ATP + 1143 GTP + 45 Ala-tRNA(Ala) + 20 Arg-tRNA(Arg) + 18 Asn-tRNA(Asn) + 15 Asp-tRNA(Asp) + 11 Cys-tRNA(Cys) + 13 Gln-tRNA(Gln) + 29 Glu-tRNA(Glu) + 53 Gly-tRNA(Gly) + 6 His-tRNA(His) + 47 Ile-tRNA(Ile) + 41 Leu-tRNA(Leu) + 26 Lys-tRNA(Lys) + 21 Met-tRNA(Met) + 35 Phe-tRNA(Phe) + 22 Pro-tRNA(Pro) + 44 Ser-tRNA(Ser) + 33 Thr-tRNA(Thr) + 13 Trp-tRNA(Trp) + 25 Tyr-tRNA(Tyr) + 54 Val-tRNA(Val) → 2286 H+ + 2286 phosphate + 1143 ADP + 1143 GDP + 45 tRNA(Ala) + 20 tRNA(Arg) + 18 tRNA(Asn) + 15 tRNA(Asp) + 11 tRNA(Cys) + 13 tRNA(Gln) + 29 tRNA(Glu) + 53 tRNA(Gly) + 6 tRNA(His) + 47 tRNA(Ile) + 41 tRNA(Leu) + 26 tRNA(Lys) + 21 tRNA(Met) + 35 tRNA(Phe) + 22 tRNA(Pro) + 44 tRNA(Ser) + 33 tRNA(Thr) + 13 tRNA(Trp) + 25 tRNA(Tyr) + 54 tRNA(Val) + YDR342C_peptide in the cytoplasm. r_YDR342C_peptide_translation, no gene assigned.
- 2286 H2O + 1143 ATP + 1143 GTP + 46 Ala-tRNA(Ala) + 20 Arg-tRNA(Arg) + 18 Asn-tRNA(Asn) + 15 Asp-tRNA(Asp) + 11 Cys-tRNA(Cys) + 13 Gln-tRNA(Gln) + 29 Glu-tRNA(Glu) + 53 Gly-tRNA(Gly) + 6 His-tRNA(His) + 47 Ile-tRNA(Ile) + 41 Leu-tRNA(Leu) + 26 Lys-tRNA(Lys) + 21 Met-tRNA(Met) + 35 Phe-tRNA(Phe) + 22 Pro-tRNA(Pro) + 44 Ser-tRNA(Ser) + 32 Thr-tRNA(Thr) + 13 Trp-tRNA(Trp) + 25 Tyr-tRNA(Tyr) + 54 Val-tRNA(Val) → 2286 H+ + 2286 phosphate + 1143 ADP + 1143 GDP + 46 tRNA(Ala) + 20 tRNA(Arg) + 18 tRNA(Asn) + 15 tRNA(Asp) + 11 tRNA(Cys) + 13 tRNA(Gln) + 29 tRNA(Glu) + 53 tRNA(Gly) + 6 tRNA(His) + 47 tRNA(Ile) + 41 tRNA(Leu) + 26 tRNA(Lys) + 21 tRNA(Met) + 35 tRNA(Phe) + 22 tRNA(Pro) + 44 tRNA(Ser) + 32 tRNA(Thr) + 13 tRNA(Trp) + 25 tRNA(Tyr) + 54 tRNA(Val) + YDR343C_peptide in the cytoplasm. r_YDR343C_peptide_translation, no gene assigned.
- 2274 H2O + 1137 ATP + 1137 GTP + 42 Ala-tRNA(Ala) + 17 Arg-tRNA(Arg) + 24 Asn-tRNA(Asn) + 19 Asp-tRNA(Asp) + 15 Cys-tRNA(Cys) + 18 Gln-tRNA(Gln) + 22 Glu-tRNA(Glu) + 57 Gly-tRNA(Gly) + 3 His-tRNA(His) + 41 Ile-tRNA(Ile) + 36 Leu-tRNA(Leu) + 24 Lys-tRNA(Lys) + 26 Met-tRNA(Met) + 43 Phe-tRNA(Phe) + 21 Pro-tRNA(Pro) + 41 Ser-tRNA(Ser) + 31 Thr-tRNA(Thr) + 11 Trp-tRNA(Trp) + 28 Tyr-tRNA(Tyr) + 49 Val-tRNA(Val) → 2274 H+ + 2274 phosphate + 1137 ADP + 1137 GDP + 42 tRNA(Ala) + 17 tRNA(Arg) + 24 tRNA(Asn) + 19 tRNA(Asp) + 15 tRNA(Cys) + 18 tRNA(Gln) + 22 tRNA(Glu) + 57 tRNA(Gly) + 3 tRNA(His) + 41 tRNA(Ile) + 36 tRNA(Leu) + 24 tRNA(Lys) + 26 tRNA(Met) + 43 tRNA(Phe) + 21 tRNA(Pro) + 41 tRNA(Ser) + 31 tRNA(Thr) + 11 tRNA(Trp) + 28 tRNA(Tyr) + 49 tRNA(Val) + YDR345C_peptide in the cytoplasm. r_YDR345C_peptide_translation, no gene assigned.
- 1274 H2O + 637 ATP + 637 GTP + 20 Ala-tRNA(Ala) + 13 Arg-tRNA(Arg) + 14 Asn-tRNA(Asn) + 11 Asp-tRNA(Asp) + 6 Cys-tRNA(Cys) + 14 Gln-tRNA(Gln) + 19 Glu-tRNA(Glu) + 23 Gly-tRNA(Gly) + 3 His-tRNA(His) + 23 Ile-tRNA(Ile) + 42 Leu-tRNA(Leu) + 8 Lys-tRNA(Lys) + 4 Met-tRNA(Met) + 17 Phe-tRNA(Phe) + 14 Pro-tRNA(Pro) + 33 Ser-tRNA(Ser) + 22 Thr-tRNA(Thr) + 3 Trp-tRNA(Trp) + 17 Tyr-tRNA(Tyr) + 12 Val-tRNA(Val) → 1274 H+ + 1274 phosphate + 637 ADP + 637 GDP + 20 tRNA(Ala) + 13 tRNA(Arg) + 14 tRNA(Asn) + 11 tRNA(Asp) + 6 tRNA(Cys) + 14 tRNA(Gln) + 19 tRNA(Glu) + 23 tRNA(Gly) + 3 tRNA(His) + 23 tRNA(Ile) + 42 tRNA(Leu) + 8 tRNA(Lys) + 4 tRNA(Met) + 17 tRNA(Phe) + 14 tRNA(Pro) + 33 tRNA(Ser) + 22 tRNA(Thr) + 3 tRNA(Trp) + 17 tRNA(Tyr) + 12 tRNA(Val) + YDR352W_peptide in the cytoplasm. r_YDR352W_peptide_translation, no gene assigned.
- 1282 H2O + 641 ATP + 641 GTP + 36 Ala-tRNA(Ala) + 10 Arg-tRNA(Arg) + 10 Asn-tRNA(Asn) + 15 Asp-tRNA(Asp) + 4 Cys-tRNA(Cys) + 8 Gln-tRNA(Gln) + 24 Glu-tRNA(Glu) + 29 Gly-tRNA(Gly) + 5 His-tRNA(His) + 22 Ile-tRNA(Ile) + 24 Leu-tRNA(Leu) + 24 Lys-tRNA(Lys) + 10 Met-tRNA(Met) + 11 Phe-tRNA(Phe) + 13 Pro-tRNA(Pro) + 19 Ser-tRNA(Ser) + 28 Thr-tRNA(Thr) + 2 Trp-tRNA(Trp) + 9 Tyr-tRNA(Tyr) + 17 Val-tRNA(Val) → 1282 H+ + 1282 phosphate + 641 ADP + 641 GDP + 36 tRNA(Ala) + 10 tRNA(Arg) + 10 tRNA(Asn) + 15 tRNA(Asp) + 4 tRNA(Cys) + 8 tRNA(Gln) + 24 tRNA(Glu) + 29 tRNA(Gly) + 5 tRNA(His) + 22 tRNA(Ile) + 24 tRNA(Leu) + 24 tRNA(Lys) + 10 tRNA(Met) + 11 tRNA(Phe) + 13 tRNA(Pro) + 19 tRNA(Ser) + 28 tRNA(Thr) + 2 tRNA(Trp) + 9 tRNA(Tyr) + 17 tRNA(Val) + YDR353W_peptide in the cytoplasm. r_YDR353W_peptide_translation, no gene assigned.
- 1526 H2O + 763 ATP + 763 GTP + 25 Ala-tRNA(Ala) + 6 Arg-tRNA(Arg) + 14 Asn-tRNA(Asn) + 19 Asp-tRNA(Asp) + 5 Cys-tRNA(Cys) + 7 Gln-tRNA(Gln) + 22 Glu-tRNA(Glu) + 29 Gly-tRNA(Gly) + 17 His-tRNA(His) + 22 Ile-tRNA(Ile) + 49 Leu-tRNA(Leu) + 28 Lys-tRNA(Lys) + 7 Met-tRNA(Met) + 13 Phe-tRNA(Phe) + 19 Pro-tRNA(Pro) + 38 Ser-tRNA(Ser) + 21 Thr-tRNA(Thr) + 4 Trp-tRNA(Trp) + 11 Tyr-tRNA(Tyr) + 25 Val-tRNA(Val) → 1526 H+ + 1526 phosphate + 763 ADP + 763 GDP + 25 tRNA(Ala) + 6 tRNA(Arg) + 14 tRNA(Asn) + 19 tRNA(Asp) + 5 tRNA(Cys) + 7 tRNA(Gln) + 22 tRNA(Glu) + 29 tRNA(Gly) + 17 tRNA(His) + 22 tRNA(Ile) + 49 tRNA(Leu) + 28 tRNA(Lys) + 7 tRNA(Met) + 13 tRNA(Phe) + 19 tRNA(Pro) + 38 tRNA(Ser) + 21 tRNA(Thr) + 4 tRNA(Trp) + 11 tRNA(Tyr) + 25 tRNA(Val) + YDR354W_peptide in the cytoplasm. r_YDR354W_peptide_translation, no gene assigned.
- 890 H2O + 445 ATP + 445 GTP + 9 Ala-tRNA(Ala) + 5 Arg-tRNA(Arg) + 10 Asn-tRNA(Asn) + 8 Asp-tRNA(Asp) + 5 Cys-tRNA(Cys) + 9 Gln-tRNA(Gln) + 8 Glu-tRNA(Glu) + 10 Gly-tRNA(Gly) + 4 His-tRNA(His) + 19 Ile-tRNA(Ile) + 34 Leu-tRNA(Leu) + 13 Lys-tRNA(Lys) + 5 Met-tRNA(Met) + 16 Phe-tRNA(Phe) + 7 Pro-tRNA(Pro) + 17 Ser-tRNA(Ser) + 17 Thr-tRNA(Thr) + 6 Trp-tRNA(Trp) + 10 Tyr-tRNA(Tyr) + 10 Val-tRNA(Val) → 890 H+ + 890 phosphate + 445 ADP + 445 GDP + 9 tRNA(Ala) + 5 tRNA(Arg) + 10 tRNA(Asn) + 8 tRNA(Asp) + 5 tRNA(Cys) + 9 tRNA(Gln) + 8 tRNA(Glu) + 10 tRNA(Gly) + 4 tRNA(His) + 19 tRNA(Ile) + 34 tRNA(Leu) + 13 tRNA(Lys) + 5 tRNA(Met) + 16 tRNA(Phe) + 7 tRNA(Pro) + 17 tRNA(Ser) + 17 tRNA(Thr) + 6 tRNA(Trp) + 10 tRNA(Tyr) + 10 tRNA(Val) + YDR367W_peptide in the cytoplasm. r_YDR367W_peptide_translation, no gene assigned.
- 1254 H2O + 627 ATP + 627 GTP + 22 Ala-tRNA(Ala) + 10 Arg-tRNA(Arg) + 18 Asn-tRNA(Asn) + 16 Asp-tRNA(Asp) + 2 Cys-tRNA(Cys) + 8 Gln-tRNA(Gln) + 21 Glu-tRNA(Glu) + 19 Gly-tRNA(Gly) + 6 His-tRNA(His) + 25 Ile-tRNA(Ile) + 29 Leu-tRNA(Leu) + 26 Lys-tRNA(Lys) + 6 Met-tRNA(Met) + 11 Phe-tRNA(Phe) + 18 Pro-tRNA(Pro) + 19 Ser-tRNA(Ser) + 19 Thr-tRNA(Thr) + 7 Trp-tRNA(Trp) + 7 Tyr-tRNA(Tyr) + 24 Val-tRNA(Val) → 1254 H+ + 1254 phosphate + 627 ADP + 627 GDP + 22 tRNA(Ala) + 10 tRNA(Arg) + 18 tRNA(Asn) + 16 tRNA(Asp) + 2 tRNA(Cys) + 8 tRNA(Gln) + 21 tRNA(Glu) + 19 tRNA(Gly) + 6 tRNA(His) + 25 tRNA(Ile) + 29 tRNA(Leu) + 26 tRNA(Lys) + 6 tRNA(Met) + 11 tRNA(Phe) + 18 tRNA(Pro) + 19 tRNA(Ser) + 19 tRNA(Thr) + 7 tRNA(Trp) + 7 tRNA(Tyr) + 24 tRNA(Val) + YDR368W_peptide in the cytoplasm. r_YDR368W_peptide_translation, no gene assigned.
- 2050 H2O + 1025 ATP + 1025 GTP + 16 Ala-tRNA(Ala) + 18 Arg-tRNA(Arg) + 41 Asn-tRNA(Asn) + 30 Asp-tRNA(Asp) + 5 Cys-tRNA(Cys) + 13 Gln-tRNA(Gln) + 28 Glu-tRNA(Glu) + 35 Gly-tRNA(Gly) + 16 His-tRNA(His) + 40 Ile-tRNA(Ile) + 41 Leu-tRNA(Leu) + 43 Lys-tRNA(Lys) + 12 Met-tRNA(Met) + 33 Phe-tRNA(Phe) + 16 Pro-tRNA(Pro) + 47 Ser-tRNA(Ser) + 18 Thr-tRNA(Thr) + 9 Trp-tRNA(Trp) + 29 Tyr-tRNA(Tyr) + 22 Val-tRNA(Val) → 2050 H+ + 2050 phosphate + 1025 ADP + 1025 GDP + 16 tRNA(Ala) + 18 tRNA(Arg) + 41 tRNA(Asn) + 30 tRNA(Asp) + 5 tRNA(Cys) + 13 tRNA(Gln) + 28 tRNA(Glu) + 35 tRNA(Gly) + 16 tRNA(His) + 40 tRNA(Ile) + 41 tRNA(Leu) + 43 tRNA(Lys) + 12 tRNA(Met) + 33 tRNA(Phe) + 16 tRNA(Pro) + 47 tRNA(Ser) + 18 tRNA(Thr) + 9 tRNA(Trp) + 29 tRNA(Tyr) + 22 tRNA(Val) + YDR371W_peptide in the cytoplasm. r_YDR371W_peptide_translation, no gene assigned.
- 766 H2O + 383 ATP + 383 GTP + 7 Ala-tRNA(Ala) + 7 Arg-tRNA(Arg) + 7 Asn-tRNA(Asn) + 17 Asp-tRNA(Asp) + 2 Cys-tRNA(Cys) + 5 Gln-tRNA(Gln) + 15 Glu-tRNA(Glu) + 12 Gly-tRNA(Gly) + 4 His-tRNA(His) + 11 Ile-tRNA(Ile) + 18 Leu-tRNA(Leu) + 15 Lys-tRNA(Lys) + 8 Met-tRNA(Met) + 16 Phe-tRNA(Phe) + 5 Pro-tRNA(Pro) + 12 Ser-tRNA(Ser) + 13 Thr-tRNA(Thr) + 2 Trp-tRNA(Trp) + 7 Tyr-tRNA(Tyr) + 8 Val-tRNA(Val) → 766 H+ + 766 phosphate + 383 ADP + 383 GDP + 7 tRNA(Ala) + 7 tRNA(Arg) + 7 tRNA(Asn) + 17 tRNA(Asp) + 2 tRNA(Cys) + 5 tRNA(Gln) + 15 tRNA(Glu) + 12 tRNA(Gly) + 4 tRNA(His) + 11 tRNA(Ile) + 18 tRNA(Leu) + 15 tRNA(Lys) + 8 tRNA(Met) + 16 tRNA(Phe) + 5 tRNA(Pro) + 12 tRNA(Ser) + 13 tRNA(Thr) + 2 tRNA(Trp) + 7 tRNA(Tyr) + 8 tRNA(Val) + YDR373W_peptide in the cytoplasm. r_YDR373W_peptide_translation, no gene assigned.
- 1978 H2O + 989 ATP + 989 GTP + 18 Ala-tRNA(Ala) + 26 Arg-tRNA(Arg) + 30 Asn-tRNA(Asn) + 30 Asp-tRNA(Asp) + 5 Cys-tRNA(Cys) + 11 Gln-tRNA(Gln) + 32 Glu-tRNA(Glu) + 34 Gly-tRNA(Gly) + 10 His-tRNA(His) + 35 Ile-tRNA(Ile) + 45 Leu-tRNA(Leu) + 45 Lys-tRNA(Lys) + 7 Met-tRNA(Met) + 27 Phe-tRNA(Phe) + 22 Pro-tRNA(Pro) + 41 Ser-tRNA(Ser) + 23 Thr-tRNA(Thr) + 10 Trp-tRNA(Trp) + 14 Tyr-tRNA(Tyr) + 29 Val-tRNA(Val) → 1978 H+ + 1978 phosphate + 989 ADP + 989 GDP + 18 tRNA(Ala) + 26 tRNA(Arg) + 30 tRNA(Asn) + 30 tRNA(Asp) + 5 tRNA(Cys) + 11 tRNA(Gln) + 32 tRNA(Glu) + 34 tRNA(Gly) + 10 tRNA(His) + 35 tRNA(Ile) + 45 tRNA(Leu) + 45 tRNA(Lys) + 7 tRNA(Met) + 27 tRNA(Phe) + 22 tRNA(Pro) + 41 tRNA(Ser) + 23 tRNA(Thr) + 10 tRNA(Trp) + 14 tRNA(Tyr) + 29 tRNA(Val) + YDR376W_peptide in the cytoplasm. r_YDR376W_peptide_translation, no gene assigned.
- 410 H2O + 205 ATP + 205 GTP + 13 Ala-tRNA(Ala) + 5 Arg-tRNA(Arg) + 5 Asn-tRNA(Asn) + 2 Asp-tRNA(Asp) + Gln-tRNA(Gln) + 3 Glu-tRNA(Glu) + 7 Gly-tRNA(Gly) + 6 His-tRNA(His) + 7 Ile-tRNA(Ile) + 6 Leu-tRNA(Leu) + 10 Lys-tRNA(Lys) + 3 Met-tRNA(Met) + 6 Phe-tRNA(Phe) + 7 Pro-tRNA(Pro) + 7 Ser-tRNA(Ser) + 2 Thr-tRNA(Thr) + Trp-tRNA(Trp) + 6 Tyr-tRNA(Tyr) + 5 Val-tRNA(Val) → 410 H+ + 410 phosphate + 205 ADP + 205 GDP + 13 tRNA(Ala) + 5 tRNA(Arg) + 5 tRNA(Asn) + 2 tRNA(Asp) + tRNA(Gln) + 3 tRNA(Glu) + 7 tRNA(Gly) + 6 tRNA(His) + 7 tRNA(Ile) + 6 tRNA(Leu) + 10 tRNA(Lys) + 3 tRNA(Met) + 6 tRNA(Phe) + 7 tRNA(Pro) + 7 tRNA(Ser) + 2 tRNA(Thr) + tRNA(Trp) + 6 tRNA(Tyr) + 5 tRNA(Val) + YDR377W_peptide in the cytoplasm. r_YDR377W_peptide_translation, no gene assigned.
- 2546 H2O + 1273 ATP + 1273 GTP + 33 Ala-tRNA(Ala) + 21 Arg-tRNA(Arg) + 45 Asn-tRNA(Asn) + 35 Asp-tRNA(Asp) + 12 Cys-tRNA(Cys) + 24 Gln-tRNA(Gln) + 35 Glu-tRNA(Glu) + 42 Gly-tRNA(Gly) + 14 His-tRNA(His) + 47 Ile-tRNA(Ile) + 56 Leu-tRNA(Leu) + 42 Lys-tRNA(Lys) + 15 Met-tRNA(Met) + 30 Phe-tRNA(Phe) + 25 Pro-tRNA(Pro) + 49 Ser-tRNA(Ser) + 31 Thr-tRNA(Thr) + 6 Trp-tRNA(Trp) + 29 Tyr-tRNA(Tyr) + 45 Val-tRNA(Val) → 2546 H+ + 2546 phosphate + 1273 ADP + 1273 GDP + 33 tRNA(Ala) + 21 tRNA(Arg) + 45 tRNA(Asn) + 35 tRNA(Asp) + 12 tRNA(Cys) + 24 tRNA(Gln) + 35 tRNA(Glu) + 42 tRNA(Gly) + 14 tRNA(His) + 47 tRNA(Ile) + 56 tRNA(Leu) + 42 tRNA(Lys) + 15 tRNA(Met) + 30 tRNA(Phe) + 25 tRNA(Pro) + 49 tRNA(Ser) + 31 tRNA(Thr) + 6 tRNA(Trp) + 29 tRNA(Tyr) + 45 tRNA(Val) + YDR380W_peptide in the cytoplasm. r_YDR380W_peptide_translation, no gene assigned.
- 1106 H2O + 553 ATP + 553 GTP + 16 Ala-tRNA(Ala) + 7 Arg-tRNA(Arg) + 16 Asn-tRNA(Asn) + 13 Asp-tRNA(Asp) + 9 Cys-tRNA(Cys) + 6 Gln-tRNA(Gln) + 7 Glu-tRNA(Glu) + 28 Gly-tRNA(Gly) + 2 His-tRNA(His) + 13 Ile-tRNA(Ile) + 38 Leu-tRNA(Leu) + 5 Lys-tRNA(Lys) + 9 Met-tRNA(Met) + 22 Phe-tRNA(Phe) + 10 Pro-tRNA(Pro) + 25 Ser-tRNA(Ser) + 21 Thr-tRNA(Thr) + 5 Trp-tRNA(Trp) + 11 Tyr-tRNA(Tyr) + 13 Val-tRNA(Val) → 1106 H+ + 1106 phosphate + 553 ADP + 553 GDP + 16 tRNA(Ala) + 7 tRNA(Arg) + 16 tRNA(Asn) + 13 tRNA(Asp) + 9 tRNA(Cys) + 6 tRNA(Gln) + 7 tRNA(Glu) + 28 tRNA(Gly) + 2 tRNA(His) + 13 tRNA(Ile) + 38 tRNA(Leu) + 5 tRNA(Lys) + 9 tRNA(Met) + 22 tRNA(Phe) + 10 tRNA(Pro) + 25 tRNA(Ser) + 21 tRNA(Thr) + 5 tRNA(Trp) + 11 tRNA(Tyr) + 13 tRNA(Val) + YDR384C_peptide in the cytoplasm. r_YDR384C_peptide_translation, no gene assigned.
- 2226 H2O + 1113 ATP + 1113 GTP + 40 Ala-tRNA(Ala) + 27 Arg-tRNA(Arg) + 21 Asn-tRNA(Asn) + 20 Asp-tRNA(Asp) + 10 Cys-tRNA(Cys) + 11 Gln-tRNA(Gln) + 18 Glu-tRNA(Glu) + 32 Gly-tRNA(Gly) + 5 His-tRNA(His) + 53 Ile-tRNA(Ile) + 68 Leu-tRNA(Leu) + 15 Lys-tRNA(Lys) + 18 Met-tRNA(Met) + 35 Phe-tRNA(Phe) + 21 Pro-tRNA(Pro) + 59 Ser-tRNA(Ser) + 39 Thr-tRNA(Thr) + 6 Trp-tRNA(Trp) + 23 Tyr-tRNA(Tyr) + 35 Val-tRNA(Val) → 2226 H+ + 2226 phosphate + 1113 ADP + 1113 GDP + 40 tRNA(Ala) + 27 tRNA(Arg) + 21 tRNA(Asn) + 20 tRNA(Asp) + 10 tRNA(Cys) + 11 tRNA(Gln) + 18 tRNA(Glu) + 32 tRNA(Gly) + 5 tRNA(His) + 53 tRNA(Ile) + 68 tRNA(Leu) + 15 tRNA(Lys) + 18 tRNA(Met) + 35 tRNA(Phe) + 21 tRNA(Pro) + 59 tRNA(Ser) + 39 tRNA(Thr) + 6 tRNA(Trp) + 23 tRNA(Tyr) + 35 tRNA(Val) + YDR387C_peptide in the cytoplasm. r_YDR387C_peptide_translation, no gene assigned.
- 890 H2O + 445 ATP + 445 GTP + 16 Ala-tRNA(Ala) + 8 Arg-tRNA(Arg) + 10 Asn-tRNA(Asn) + 16 Asp-tRNA(Asp) + 2 Cys-tRNA(Cys) + 10 Gln-tRNA(Gln) + 18 Glu-tRNA(Glu) + 11 Gly-tRNA(Gly) + 5 His-tRNA(His) + 19 Ile-tRNA(Ile) + 16 Leu-tRNA(Leu) + 20 Lys-tRNA(Lys) + 5 Met-tRNA(Met) + 9 Phe-tRNA(Phe) + 10 Pro-tRNA(Pro) + 10 Ser-tRNA(Ser) + 11 Thr-tRNA(Thr) + 3 Trp-tRNA(Trp) + 8 Tyr-tRNA(Tyr) + 15 Val-tRNA(Val) → 890 H+ + 890 phosphate + 445 ADP + 445 GDP + 16 tRNA(Ala) + 8 tRNA(Arg) + 10 tRNA(Asn) + 16 tRNA(Asp) + 2 tRNA(Cys) + 10 tRNA(Gln) + 18 tRNA(Glu) + 11 tRNA(Gly) + 5 tRNA(His) + 19 tRNA(Ile) + 16 tRNA(Leu) + 20 tRNA(Lys) + 5 tRNA(Met) + 9 tRNA(Phe) + 10 tRNA(Pro) + 10 tRNA(Ser) + 11 tRNA(Thr) + 3 tRNA(Trp) + 8 tRNA(Tyr) + 15 tRNA(Val) + YDR399W_peptide in the cytoplasm. r_YDR399W_peptide_translation, no gene assigned.
- 1366 H2O + 683 ATP + 683 GTP + 26 Ala-tRNA(Ala) + 10 Arg-tRNA(Arg) + 21 Asn-tRNA(Asn) + 24 Asp-tRNA(Asp) + 7 Cys-tRNA(Cys) + 6 Gln-tRNA(Gln) + 18 Glu-tRNA(Glu) + 24 Gly-tRNA(Gly) + 8 His-tRNA(His) + 30 Ile-tRNA(Ile) + 29 Leu-tRNA(Leu) + 21 Lys-tRNA(Lys) + 9 Met-tRNA(Met) + 18 Phe-tRNA(Phe) + 22 Pro-tRNA(Pro) + 18 Ser-tRNA(Ser) + 17 Thr-tRNA(Thr) + 5 Trp-tRNA(Trp) + 14 Tyr-tRNA(Tyr) + 14 Val-tRNA(Val) → 1366 H+ + 1366 phosphate + 683 ADP + 683 GDP + 26 tRNA(Ala) + 10 tRNA(Arg) + 21 tRNA(Asn) + 24 tRNA(Asp) + 7 tRNA(Cys) + 6 tRNA(Gln) + 18 tRNA(Glu) + 24 tRNA(Gly) + 8 tRNA(His) + 30 tRNA(Ile) + 29 tRNA(Leu) + 21 tRNA(Lys) + 9 tRNA(Met) + 18 tRNA(Phe) + 22 tRNA(Pro) + 18 tRNA(Ser) + 17 tRNA(Thr) + 5 tRNA(Trp) + 14 tRNA(Tyr) + 14 tRNA(Val) + YDR400W_peptide in the cytoplasm. r_YDR400W_peptide_translation, no gene assigned.
- 1962 H2O + 981 ATP + 981 GTP + 33 Ala-tRNA(Ala) + 23 Arg-tRNA(Arg) + 30 Asn-tRNA(Asn) + 22 Asp-tRNA(Asp) + 7 Cys-tRNA(Cys) + 14 Gln-tRNA(Gln) + 29 Glu-tRNA(Glu) + 24 Gly-tRNA(Gly) + 9 His-tRNA(His) + 36 Ile-tRNA(Ile) + 58 Leu-tRNA(Leu) + 36 Lys-tRNA(Lys) + 10 Met-tRNA(Met) + 33 Phe-tRNA(Phe) + 27 Pro-tRNA(Pro) + 22 Ser-tRNA(Ser) + 26 Thr-tRNA(Thr) + 8 Trp-tRNA(Trp) + 17 Tyr-tRNA(Tyr) + 26 Val-tRNA(Val) → 1962 H+ + 1962 phosphate + 981 ADP + 981 GDP + 33 tRNA(Ala) + 23 tRNA(Arg) + 30 tRNA(Asn) + 22 tRNA(Asp) + 7 tRNA(Cys) + 14 tRNA(Gln) + 29 tRNA(Glu) + 24 tRNA(Gly) + 9 tRNA(His) + 36 tRNA(Ile) + 58 tRNA(Leu) + 36 tRNA(Lys) + 10 tRNA(Met) + 33 tRNA(Phe) + 27 tRNA(Pro) + 22 tRNA(Ser) + 26 tRNA(Thr) + 8 tRNA(Trp) + 17 tRNA(Tyr) + 26 tRNA(Val) + YDR402C_peptide in the cytoplasm. r_YDR402C_peptide_translation, no gene assigned.
- 2150 H2O + 1075 ATP + 1075 GTP + 21 Ala-tRNA(Ala) + 23 Arg-tRNA(Arg) + 24 Asn-tRNA(Asn) + 40 Asp-tRNA(Asp) + 12 Cys-tRNA(Cys) + 14 Gln-tRNA(Gln) + 35 Glu-tRNA(Glu) + 28 Gly-tRNA(Gly) + 18 His-tRNA(His) + 40 Ile-tRNA(Ile) + 42 Leu-tRNA(Leu) + 43 Lys-tRNA(Lys) + 9 Met-tRNA(Met) + 34 Phe-tRNA(Phe) + 20 Pro-tRNA(Pro) + 51 Ser-tRNA(Ser) + 24 Thr-tRNA(Thr) + 7 Trp-tRNA(Trp) + 19 Tyr-tRNA(Tyr) + 33 Val-tRNA(Val) → 2150 H+ + 2150 phosphate + 1075 ADP + 1075 GDP + 21 tRNA(Ala) + 23 tRNA(Arg) + 24 tRNA(Asn) + 40 tRNA(Asp) + 12 tRNA(Cys) + 14 tRNA(Gln) + 35 tRNA(Glu) + 28 tRNA(Gly) + 18 tRNA(His) + 40 tRNA(Ile) + 42 tRNA(Leu) + 43 tRNA(Lys) + 9 tRNA(Met) + 34 tRNA(Phe) + 20 tRNA(Pro) + 51 tRNA(Ser) + 24 tRNA(Thr) + 7 tRNA(Trp) + 19 tRNA(Tyr) + 33 tRNA(Val) + YDR403W_peptide in the cytoplasm. r_YDR403W_peptide_translation, no gene assigned.
- 862 H2O + 431 ATP + 431 GTP + 21 Ala-tRNA(Ala) + 6 Arg-tRNA(Arg) + 6 Asn-tRNA(Asn) + 10 Asp-tRNA(Asp) + 5 Cys-tRNA(Cys) + 12 Gln-tRNA(Gln) + 17 Glu-tRNA(Glu) + 13 Gly-tRNA(Gly) + 7 His-tRNA(His) + 17 Ile-tRNA(Ile) + 23 Leu-tRNA(Leu) + 17 Lys-tRNA(Lys) + 4 Met-tRNA(Met) + 3 Phe-tRNA(Phe) + 9 Pro-tRNA(Pro) + 12 Ser-tRNA(Ser) + 9 Thr-tRNA(Thr) + 2 Trp-tRNA(Trp) + 6 Tyr-tRNA(Tyr) + 16 Val-tRNA(Val) → 862 H+ + 862 phosphate + 431 ADP + 431 GDP + 21 tRNA(Ala) + 6 tRNA(Arg) + 6 tRNA(Asn) + 10 tRNA(Asp) + 5 tRNA(Cys) + 12 tRNA(Gln) + 17 tRNA(Glu) + 13 tRNA(Gly) + 7 tRNA(His) + 17 tRNA(Ile) + 23 tRNA(Leu) + 17 tRNA(Lys) + 4 tRNA(Met) + 3 tRNA(Phe) + 9 tRNA(Pro) + 12 tRNA(Ser) + 9 tRNA(Thr) + 2 tRNA(Trp) + 6 tRNA(Tyr) + 16 tRNA(Val) + YDR408C_peptide in the cytoplasm. r_YDR408C_peptide_translation, no gene assigned.
- 962 H2O + 481 ATP + 481 GTP + 10 Ala-tRNA(Ala) + 7 Arg-tRNA(Arg) + 8 Asn-tRNA(Asn) + 6 Asp-tRNA(Asp) + 3 Cys-tRNA(Cys) + 5 Gln-tRNA(Gln) + 14 Glu-tRNA(Glu) + 12 Gly-tRNA(Gly) + 11 His-tRNA(His) + 21 Ile-tRNA(Ile) + 32 Leu-tRNA(Leu) + 14 Lys-tRNA(Lys) + 5 Met-tRNA(Met) + 23 Phe-tRNA(Phe) + 8 Pro-tRNA(Pro) + 18 Ser-tRNA(Ser) + 11 Thr-tRNA(Thr) + 4 Trp-tRNA(Trp) + 13 Tyr-tRNA(Tyr) + 15 Val-tRNA(Val) → 962 H+ + 962 phosphate + 481 ADP + 481 GDP + 10 tRNA(Ala) + 7 tRNA(Arg) + 8 tRNA(Asn) + 6 tRNA(Asp) + 3 tRNA(Cys) + 5 tRNA(Gln) + 14 tRNA(Glu) + 12 tRNA(Gly) + 11 tRNA(His) + 21 tRNA(Ile) + 32 tRNA(Leu) + 14 tRNA(Lys) + 5 tRNA(Met) + 23 tRNA(Phe) + 8 tRNA(Pro) + 18 tRNA(Ser) + 11 tRNA(Thr) + 4 tRNA(Trp) + 13 tRNA(Tyr) + 15 tRNA(Val) + YDR410C_peptide in the cytoplasm. r_YDR410C_peptide_translation, no gene assigned.
- 1050 H2O + 525 ATP + 525 GTP + 12 Ala-tRNA(Ala) + 10 Arg-tRNA(Arg) + 17 Asn-tRNA(Asn) + 16 Asp-tRNA(Asp) + 5 Cys-tRNA(Cys) + 13 Gln-tRNA(Gln) + 16 Glu-tRNA(Glu) + 10 Gly-tRNA(Gly) + 5 His-tRNA(His) + 19 Ile-tRNA(Ile) + 31 Leu-tRNA(Leu) + 14 Lys-tRNA(Lys) + 9 Met-tRNA(Met) + 10 Phe-tRNA(Phe) + 10 Pro-tRNA(Pro) + 18 Ser-tRNA(Ser) + 16 Thr-tRNA(Thr) + 2 Trp-tRNA(Trp) + 14 Tyr-tRNA(Tyr) + 15 Val-tRNA(Val) → 1050 H+ + 1050 phosphate + 525 ADP + 525 GDP + 12 tRNA(Ala) + 10 tRNA(Arg) + 17 tRNA(Asn) + 16 tRNA(Asp) + 5 tRNA(Cys) + 13 tRNA(Gln) + 16 tRNA(Glu) + 10 tRNA(Gly) + 5 tRNA(His) + 19 tRNA(Ile) + 31 tRNA(Leu) + 14 tRNA(Lys) + 9 tRNA(Met) + 10 tRNA(Phe) + 10 tRNA(Pro) + 18 tRNA(Ser) + 16 tRNA(Thr) + 2 tRNA(Trp) + 14 tRNA(Tyr) + 15 tRNA(Val) + YDR428C_peptide in the cytoplasm. r_YDR428C_peptide_translation, no gene assigned.
- 566 H2O + 283 ATP + 283 GTP + 5 Ala-tRNA(Ala) + 2 Arg-tRNA(Arg) + 3 Asn-tRNA(Asn) + 11 Asp-tRNA(Asp) + 2 Cys-tRNA(Cys) + 5 Gln-tRNA(Gln) + 6 Glu-tRNA(Glu) + 6 Gly-tRNA(Gly) + His-tRNA(His) + 13 Ile-tRNA(Ile) + 20 Leu-tRNA(Leu) + 5 Lys-tRNA(Lys) + 8 Met-tRNA(Met) + 5 Phe-tRNA(Phe) + 6 Pro-tRNA(Pro) + 11 Ser-tRNA(Ser) + 14 Thr-tRNA(Thr) + 4 Trp-tRNA(Trp) + 9 Tyr-tRNA(Tyr) + 5 Val-tRNA(Val) → 566 H+ + 566 phosphate + 283 ADP + 283 GDP + 5 tRNA(Ala) + 2 tRNA(Arg) + 3 tRNA(Asn) + 11 tRNA(Asp) + 2 tRNA(Cys) + 5 tRNA(Gln) + 6 tRNA(Glu) + 6 tRNA(Gly) + tRNA(His) + 13 tRNA(Ile) + 20 tRNA(Leu) + 5 tRNA(Lys) + 8 tRNA(Met) + 5 tRNA(Phe) + 6 tRNA(Pro) + 11 tRNA(Ser) + 14 tRNA(Thr) + 4 tRNA(Trp) + 9 tRNA(Tyr) + 5 tRNA(Val) + YDR437W_peptide in the cytoplasm. r_YDR437W_peptide_translation, no gene assigned.
- 2334 H2O + 1167 ATP + 1167 GTP + 20 Ala-tRNA(Ala) + 29 Arg-tRNA(Arg) + 41 Asn-tRNA(Asn) + 36 Asp-tRNA(Asp) + 10 Cys-tRNA(Cys) + 22 Gln-tRNA(Gln) + 32 Glu-tRNA(Glu) + 28 Gly-tRNA(Gly) + 10 His-tRNA(His) + 38 Ile-tRNA(Ile) + 53 Leu-tRNA(Leu) + 56 Lys-tRNA(Lys) + 11 Met-tRNA(Met) + 22 Phe-tRNA(Phe) + 27 Pro-tRNA(Pro) + 58 Ser-tRNA(Ser) + 33 Thr-tRNA(Thr) + 2 Trp-tRNA(Trp) + 25 Tyr-tRNA(Tyr) + 30 Val-tRNA(Val) → 2334 H+ + 2334 phosphate + 1167 ADP + 1167 GDP + 20 tRNA(Ala) + 29 tRNA(Arg) + 41 tRNA(Asn) + 36 tRNA(Asp) + 10 tRNA(Cys) + 22 tRNA(Gln) + 32 tRNA(Glu) + 28 tRNA(Gly) + 10 tRNA(His) + 38 tRNA(Ile) + 53 tRNA(Leu) + 56 tRNA(Lys) + 11 tRNA(Met) + 22 tRNA(Phe) + 27 tRNA(Pro) + 58 tRNA(Ser) + 33 tRNA(Thr) + 2 tRNA(Trp) + 25 tRNA(Tyr) + 30 tRNA(Val) + YDR440W_peptide in the cytoplasm. r_YDR440W_peptide_translation, no gene assigned.
- 730 H2O + 365 ATP + 365 GTP + 14 Ala-tRNA(Ala) + 5 Arg-tRNA(Arg) + 2 Asn-tRNA(Asn) + 10 Asp-tRNA(Asp) + Cys-tRNA(Cys) + 5 Gln-tRNA(Gln) + 17 Glu-tRNA(Glu) + 15 Gly-tRNA(Gly) + 6 His-tRNA(His) + 16 Ile-tRNA(Ile) + 19 Leu-tRNA(Leu) + 10 Lys-tRNA(Lys) + 3 Met-tRNA(Met) + 16 Phe-tRNA(Phe) + 8 Pro-tRNA(Pro) + 10 Ser-tRNA(Ser) + 9 Thr-tRNA(Thr) + 3 Tyr-tRNA(Tyr) + 13 Val-tRNA(Val) → 730 H+ + 730 phosphate + 365 ADP + 365 GDP + 14 tRNA(Ala) + 5 tRNA(Arg) + 2 tRNA(Asn) + 10 tRNA(Asp) + tRNA(Cys) + 5 tRNA(Gln) + 17 tRNA(Glu) + 15 tRNA(Gly) + 6 tRNA(His) + 16 tRNA(Ile) + 19 tRNA(Leu) + 10 tRNA(Lys) + 3 tRNA(Met) + 16 tRNA(Phe) + 8 tRNA(Pro) + 10 tRNA(Ser) + 9 tRNA(Thr) + 3 tRNA(Tyr) + 13 tRNA(Val) + YDR441C_peptide in the cytoplasm. r_YDR441C_peptide_translation, no gene assigned.
- 2702 H2O + 1351 ATP + 1351 GTP + 26 Ala-tRNA(Ala) + 33 Arg-tRNA(Arg) + 39 Asn-tRNA(Asn) + 49 Asp-tRNA(Asp) + 5 Cys-tRNA(Cys) + 16 Gln-tRNA(Gln) + 56 Glu-tRNA(Glu) + 33 Gly-tRNA(Gly) + 13 His-tRNA(His) + 43 Ile-tRNA(Ile) + 51 Leu-tRNA(Leu) + 68 Lys-tRNA(Lys) + 20 Met-tRNA(Met) + 35 Phe-tRNA(Phe) + 32 Pro-tRNA(Pro) + 45 Ser-tRNA(Ser) + 30 Thr-tRNA(Thr) + 11 Trp-tRNA(Trp) + 27 Tyr-tRNA(Tyr) + 43 Val-tRNA(Val) → 2702 H+ + 2702 phosphate + 1351 ADP + 1351 GDP + 26 tRNA(Ala) + 33 tRNA(Arg) + 39 tRNA(Asn) + 49 tRNA(Asp) + 5 tRNA(Cys) + 16 tRNA(Gln) + 56 tRNA(Glu) + 33 tRNA(Gly) + 13 tRNA(His) + 43 tRNA(Ile) + 51 tRNA(Leu) + 68 tRNA(Lys) + 20 tRNA(Met) + 35 tRNA(Phe) + 32 tRNA(Pro) + 45 tRNA(Ser) + 30 tRNA(Thr) + 11 tRNA(Trp) + 27 tRNA(Tyr) + 43 tRNA(Val) + YDR452W_peptide in the cytoplasm. r_YDR452W_peptide_translation, no gene assigned.
- 790 H2O + 395 ATP + 395 GTP + 17 Ala-tRNA(Ala) + 6 Arg-tRNA(Arg) + 10 Asn-tRNA(Asn) + 12 Asp-tRNA(Asp) + 2 Cys-tRNA(Cys) + 5 Gln-tRNA(Gln) + 12 Glu-tRNA(Glu) + 14 Gly-tRNA(Gly) + 2 His-tRNA(His) + 12 Ile-tRNA(Ile) + 18 Leu-tRNA(Leu) + 18 Lys-tRNA(Lys) + 2 Met-tRNA(Met) + 11 Phe-tRNA(Phe) + 11 Pro-tRNA(Pro) + 10 Ser-tRNA(Ser) + 9 Thr-tRNA(Thr) + 3 Trp-tRNA(Trp) + 5 Tyr-tRNA(Tyr) + 18 Val-tRNA(Val) → 790 H+ + 790 phosphate + 395 ADP + 395 GDP + 17 tRNA(Ala) + 6 tRNA(Arg) + 10 tRNA(Asn) + 12 tRNA(Asp) + 2 tRNA(Cys) + 5 tRNA(Gln) + 12 tRNA(Glu) + 14 tRNA(Gly) + 2 tRNA(His) + 12 tRNA(Ile) + 18 tRNA(Leu) + 18 tRNA(Lys) + 2 tRNA(Met) + 11 tRNA(Phe) + 11 tRNA(Pro) + 10 tRNA(Ser) + 9 tRNA(Thr) + 3 tRNA(Trp) + 5 tRNA(Tyr) + 18 tRNA(Val) + YDR453C_peptide in the cytoplasm. r_YDR453C_peptide_translation, no gene assigned.
- 754 H2O + 377 ATP + 377 GTP + 15 Ala-tRNA(Ala) + 7 Arg-tRNA(Arg) + 8 Asn-tRNA(Asn) + 11 Asp-tRNA(Asp) + Cys-tRNA(Cys) + 4 Gln-tRNA(Gln) + 15 Glu-tRNA(Glu) + 13 Gly-tRNA(Gly) + His-tRNA(His) + 11 Ile-tRNA(Ile) + 12 Leu-tRNA(Leu) + 19 Lys-tRNA(Lys) + 4 Met-tRNA(Met) + 11 Phe-tRNA(Phe) + 7 Pro-tRNA(Pro) + 19 Ser-tRNA(Ser) + 10 Thr-tRNA(Thr) + Trp-tRNA(Trp) + 6 Tyr-tRNA(Tyr) + 13 Val-tRNA(Val) → 754 H+ + 754 phosphate + 377 ADP + 377 GDP + 15 tRNA(Ala) + 7 tRNA(Arg) + 8 tRNA(Asn) + 11 tRNA(Asp) + tRNA(Cys) + 4 tRNA(Gln) + 15 tRNA(Glu) + 13 tRNA(Gly) + tRNA(His) + 11 tRNA(Ile) + 12 tRNA(Leu) + 19 tRNA(Lys) + 4 tRNA(Met) + 11 tRNA(Phe) + 7 tRNA(Pro) + 19 tRNA(Ser) + 10 tRNA(Thr) + tRNA(Trp) + 6 tRNA(Tyr) + 13 tRNA(Val) + YDR454C_peptide in the cytoplasm. r_YDR454C_peptide_translation, no gene assigned.
- 2538 H2O + 1269 ATP + 1269 GTP + 37 Ala-tRNA(Ala) + 17 Arg-tRNA(Arg) + 35 Asn-tRNA(Asn) + 33 Asp-tRNA(Asp) + 7 Cys-tRNA(Cys) + 19 Gln-tRNA(Gln) + 26 Glu-tRNA(Glu) + 38 Gly-tRNA(Gly) + 8 His-tRNA(His) + 63 Ile-tRNA(Ile) + 76 Leu-tRNA(Leu) + 18 Lys-tRNA(Lys) + 17 Met-tRNA(Met) + 41 Phe-tRNA(Phe) + 28 Pro-tRNA(Pro) + 60 Ser-tRNA(Ser) + 38 Thr-tRNA(Thr) + 7 Trp-tRNA(Trp) + 23 Tyr-tRNA(Tyr) + 43 Val-tRNA(Val) → 2538 H+ + 2538 phosphate + 1269 ADP + 1269 GDP + 37 tRNA(Ala) + 17 tRNA(Arg) + 35 tRNA(Asn) + 33 tRNA(Asp) + 7 tRNA(Cys) + 19 tRNA(Gln) + 26 tRNA(Glu) + 38 tRNA(Gly) + 8 tRNA(His) + 63 tRNA(Ile) + 76 tRNA(Leu) + 18 tRNA(Lys) + 17 tRNA(Met) + 41 tRNA(Phe) + 28 tRNA(Pro) + 60 tRNA(Ser) + 38 tRNA(Thr) + 7 tRNA(Trp) + 23 tRNA(Tyr) + 43 tRNA(Val) + YDR456W_peptide in the cytoplasm. r_YDR456W_peptide_translation, no gene assigned.
- 2270 H2O + 1135 ATP + 1135 GTP + 43 Ala-tRNA(Ala) + 24 Arg-tRNA(Arg) + 27 Asn-tRNA(Asn) + 44 Asp-tRNA(Asp) + 3 Cys-tRNA(Cys) + 20 Gln-tRNA(Gln) + 36 Glu-tRNA(Glu) + 37 Gly-tRNA(Gly) + 26 His-tRNA(His) + 25 Ile-tRNA(Ile) + 54 Leu-tRNA(Leu) + 28 Lys-tRNA(Lys) + 8 Met-tRNA(Met) + 25 Phe-tRNA(Phe) + 18 Pro-tRNA(Pro) + 49 Ser-tRNA(Ser) + 35 Thr-tRNA(Thr) + 5 Trp-tRNA(Trp) + 20 Tyr-tRNA(Tyr) + 40 Val-tRNA(Val) → 2270 H+ + 2270 phosphate + 1135 ADP + 1135 GDP + 43 tRNA(Ala) + 24 tRNA(Arg) + 27 tRNA(Asn) + 44 tRNA(Asp) + 3 tRNA(Cys) + 20 tRNA(Gln) + 36 tRNA(Glu) + 37 tRNA(Gly) + 26 tRNA(His) + 25 tRNA(Ile) + 54 tRNA(Leu) + 28 tRNA(Lys) + 8 tRNA(Met) + 25 tRNA(Phe) + 18 tRNA(Pro) + 49 tRNA(Ser) + 35 tRNA(Thr) + 5 tRNA(Trp) + 20 tRNA(Tyr) + 40 tRNA(Val) + YDR481C_peptide in the cytoplasm. r_YDR481C_peptide_translation, no gene assigned.
- 1774 H2O + 887 ATP + 887 GTP + 32 Ala-tRNA(Ala) + 13 Arg-tRNA(Arg) + 27 Asn-tRNA(Asn) + 26 Asp-tRNA(Asp) + 8 Cys-tRNA(Cys) + 13 Gln-tRNA(Gln) + 38 Glu-tRNA(Glu) + 18 Gly-tRNA(Gly) + 10 His-tRNA(His) + 23 Ile-tRNA(Ile) + 32 Leu-tRNA(Leu) + 36 Lys-tRNA(Lys) + 8 Met-tRNA(Met) + 26 Phe-tRNA(Phe) + 20 Pro-tRNA(Pro) + 34 Ser-tRNA(Ser) + 20 Thr-tRNA(Thr) + 12 Trp-tRNA(Trp) + 28 Tyr-tRNA(Tyr) + 19 Val-tRNA(Val) → 1774 H+ + 1774 phosphate + 887 ADP + 887 GDP + 32 tRNA(Ala) + 13 tRNA(Arg) + 27 tRNA(Asn) + 26 tRNA(Asp) + 8 tRNA(Cys) + 13 tRNA(Gln) + 38 tRNA(Glu) + 18 tRNA(Gly) + 10 tRNA(His) + 23 tRNA(Ile) + 32 tRNA(Leu) + 36 tRNA(Lys) + 8 tRNA(Met) + 26 tRNA(Phe) + 20 tRNA(Pro) + 34 tRNA(Ser) + 20 tRNA(Thr) + 12 tRNA(Trp) + 28 tRNA(Tyr) + 19 tRNA(Val) + YDR483W_peptide in the cytoplasm. r_YDR483W_peptide_translation, no gene assigned.
- 838 H2O + 419 ATP + 419 GTP + 19 Ala-tRNA(Ala) + 10 Arg-tRNA(Arg) + 7 Asn-tRNA(Asn) + 17 Asp-tRNA(Asp) + 6 Cys-tRNA(Cys) + 8 Gln-tRNA(Gln) + 11 Glu-tRNA(Glu) + 17 Gly-tRNA(Gly) + 7 His-tRNA(His) + 12 Ile-tRNA(Ile) + 18 Leu-tRNA(Leu) + 11 Lys-tRNA(Lys) + 9 Met-tRNA(Met) + 7 Phe-tRNA(Phe) + 8 Pro-tRNA(Pro) + 13 Ser-tRNA(Ser) + 14 Thr-tRNA(Thr) + 3 Tyr-tRNA(Tyr) + 12 Val-tRNA(Val) → 838 H+ + 838 phosphate + 419 ADP + 419 GDP + 19 tRNA(Ala) + 10 tRNA(Arg) + 7 tRNA(Asn) + 17 tRNA(Asp) + 6 tRNA(Cys) + 8 tRNA(Gln) + 11 tRNA(Glu) + 17 tRNA(Gly) + 7 tRNA(His) + 12 tRNA(Ile) + 18 tRNA(Leu) + 11 tRNA(Lys) + 9 tRNA(Met) + 7 tRNA(Phe) + 8 tRNA(Pro) + 13 tRNA(Ser) + 14 tRNA(Thr) + 3 tRNA(Tyr) + 12 tRNA(Val) + YDR487C_peptide in the cytoplasm. r_YDR487C_peptide_translation, no gene assigned.
- 2342 H2O + 1171 ATP + 1171 GTP + 44 Ala-tRNA(Ala) + 19 Arg-tRNA(Arg) + 21 Asn-tRNA(Asn) + 20 Asp-tRNA(Asp) + 9 Cys-tRNA(Cys) + 20 Gln-tRNA(Gln) + 27 Glu-tRNA(Glu) + 51 Gly-tRNA(Gly) + 8 His-tRNA(His) + 60 Ile-tRNA(Ile) + 53 Leu-tRNA(Leu) + 24 Lys-tRNA(Lys) + 14 Met-tRNA(Met) + 37 Phe-tRNA(Phe) + 19 Pro-tRNA(Pro) + 49 Ser-tRNA(Ser) + 44 Thr-tRNA(Thr) + 8 Trp-tRNA(Trp) + 15 Tyr-tRNA(Tyr) + 43 Val-tRNA(Val) → 2342 H+ + 2342 phosphate + 1171 ADP + 1171 GDP + 44 tRNA(Ala) + 19 tRNA(Arg) + 21 tRNA(Asn) + 20 tRNA(Asp) + 9 tRNA(Cys) + 20 tRNA(Gln) + 27 tRNA(Glu) + 51 tRNA(Gly) + 8 tRNA(His) + 60 tRNA(Ile) + 53 tRNA(Leu) + 24 tRNA(Lys) + 14 tRNA(Met) + 37 tRNA(Phe) + 19 tRNA(Pro) + 49 tRNA(Ser) + 44 tRNA(Thr) + 8 tRNA(Trp) + 15 tRNA(Tyr) + 43 tRNA(Val) + YDR497C_peptide in the cytoplasm. r_YDR497C_peptide_translation, no gene assigned.
- 1542 H2O + 771 ATP + 771 GTP + 34 Ala-tRNA(Ala) + 15 Arg-tRNA(Arg) + 6 Asn-tRNA(Asn) + 34 Asp-tRNA(Asp) + 5 Cys-tRNA(Cys) + 17 Gln-tRNA(Gln) + 22 Glu-tRNA(Glu) + 31 Gly-tRNA(Gly) + 6 His-tRNA(His) + 27 Ile-tRNA(Ile) + 29 Leu-tRNA(Leu) + 30 Lys-tRNA(Lys) + 8 Met-tRNA(Met) + 13 Phe-tRNA(Phe) + 16 Pro-tRNA(Pro) + 24 Ser-tRNA(Ser) + 24 Thr-tRNA(Thr) + 4 Trp-tRNA(Trp) + 15 Tyr-tRNA(Tyr) + 25 Val-tRNA(Val) → 1542 H+ + 1542 phosphate + 771 ADP + 771 GDP + 34 tRNA(Ala) + 15 tRNA(Arg) + 6 tRNA(Asn) + 34 tRNA(Asp) + 5 tRNA(Cys) + 17 tRNA(Gln) + 22 tRNA(Glu) + 31 tRNA(Gly) + 6 tRNA(His) + 27 tRNA(Ile) + 29 tRNA(Leu) + 30 tRNA(Lys) + 8 tRNA(Met) + 13 tRNA(Phe) + 16 tRNA(Pro) + 24 tRNA(Ser) + 24 tRNA(Thr) + 4 tRNA(Trp) + 15 tRNA(Tyr) + 25 tRNA(Val) + YDR502C_peptide in the cytoplasm. r_YDR502C_peptide_translation, no gene assigned.
- 1102 H2O + 551 ATP + 551 GTP + 8 Ala-tRNA(Ala) + 14 Arg-tRNA(Arg) + 10 Asn-tRNA(Asn) + 16 Asp-tRNA(Asp) + 10 Cys-tRNA(Cys) + 5 Gln-tRNA(Gln) + 8 Glu-tRNA(Glu) + 12 Gly-tRNA(Gly) + 7 His-tRNA(His) + 23 Ile-tRNA(Ile) + 34 Leu-tRNA(Leu) + 15 Lys-tRNA(Lys) + 11 Met-tRNA(Met) + 15 Phe-tRNA(Phe) + 11 Pro-tRNA(Pro) + 24 Ser-tRNA(Ser) + 13 Thr-tRNA(Thr) + 7 Trp-tRNA(Trp) + 10 Tyr-tRNA(Tyr) + 22 Val-tRNA(Val) → 1102 H+ + 1102 phosphate + 551 ADP + 551 GDP + 8 tRNA(Ala) + 14 tRNA(Arg) + 10 tRNA(Asn) + 16 tRNA(Asp) + 10 tRNA(Cys) + 5 tRNA(Gln) + 8 tRNA(Glu) + 12 tRNA(Gly) + 7 tRNA(His) + 23 tRNA(Ile) + 34 tRNA(Leu) + 15 tRNA(Lys) + 11 tRNA(Met) + 15 tRNA(Phe) + 11 tRNA(Pro) + 24 tRNA(Ser) + 13 tRNA(Thr) + 7 tRNA(Trp) + 10 tRNA(Tyr) + 22 tRNA(Val) + YDR503C_peptide in the cytoplasm. r_YDR503C_peptide_translation, no gene assigned.
- 2658 H2O + 1329 ATP + 1329 GTP + 54 Ala-tRNA(Ala) + 27 Arg-tRNA(Arg) + 29 Asn-tRNA(Asn) + 26 Asp-tRNA(Asp) + 13 Cys-tRNA(Cys) + 21 Gln-tRNA(Gln) + 35 Glu-tRNA(Glu) + 53 Gly-tRNA(Gly) + 10 His-tRNA(His) + 50 Ile-tRNA(Ile) + 57 Leu-tRNA(Leu) + 36 Lys-tRNA(Lys) + 20 Met-tRNA(Met) + 38 Phe-tRNA(Phe) + 24 Pro-tRNA(Pro) + 55 Ser-tRNA(Ser) + 27 Thr-tRNA(Thr) + 13 Trp-tRNA(Trp) + 26 Tyr-tRNA(Tyr) + 50 Val-tRNA(Val) → 2658 H+ + 2658 phosphate + 1329 ADP + 1329 GDP + 54 tRNA(Ala) + 27 tRNA(Arg) + 29 tRNA(Asn) + 26 tRNA(Asp) + 13 tRNA(Cys) + 21 tRNA(Gln) + 35 tRNA(Glu) + 53 tRNA(Gly) + 10 tRNA(His) + 50 tRNA(Ile) + 57 tRNA(Leu) + 36 tRNA(Lys) + 20 tRNA(Met) + 38 tRNA(Phe) + 24 tRNA(Pro) + 55 tRNA(Ser) + 27 tRNA(Thr) + 13 tRNA(Trp) + 26 tRNA(Tyr) + 50 tRNA(Val) + YDR508C_peptide in the cytoplasm. r_YDR508C_peptide_translation, no gene assigned.
- 578 H2O + 289 ATP + 289 GTP + 9 Ala-tRNA(Ala) + 2 Arg-tRNA(Arg) + 8 Asn-tRNA(Asn) + 5 Asp-tRNA(Asp) + 2 Cys-tRNA(Cys) + 6 Gln-tRNA(Gln) + 11 Glu-tRNA(Glu) + 7 Gly-tRNA(Gly) + 2 His-tRNA(His) + 13 Ile-tRNA(Ile) + 15 Leu-tRNA(Leu) + 14 Lys-tRNA(Lys) + 4 Met-tRNA(Met) + 7 Phe-tRNA(Phe) + 5 Pro-tRNA(Pro) + 10 Ser-tRNA(Ser) + 10 Thr-tRNA(Thr) + 3 Tyr-tRNA(Tyr) + 11 Val-tRNA(Val) → 578 H+ + 578 phosphate + 289 ADP + 289 GDP + 9 tRNA(Ala) + 2 tRNA(Arg) + 8 tRNA(Asn) + 5 tRNA(Asp) + 2 tRNA(Cys) + 6 tRNA(Gln) + 11 tRNA(Glu) + 7 tRNA(Gly) + 2 tRNA(His) + 13 tRNA(Ile) + 15 tRNA(Leu) + 14 tRNA(Lys) + 4 tRNA(Met) + 7 tRNA(Phe) + 5 tRNA(Pro) + 10 tRNA(Ser) + 10 tRNA(Thr) + 3 tRNA(Tyr) + 11 tRNA(Val) + YDR513W_peptide in the cytoplasm. r_YDR513W_peptide_translation, no gene assigned.
- 2006 H2O + 1003 ATP + 1003 GTP + 27 Ala-tRNA(Ala) + 28 Arg-tRNA(Arg) + 21 Asn-tRNA(Asn) + 26 Asp-tRNA(Asp) + 9 Cys-tRNA(Cys) + 14 Gln-tRNA(Gln) + 39 Glu-tRNA(Glu) + 38 Gly-tRNA(Gly) + 13 His-tRNA(His) + 32 Ile-tRNA(Ile) + 60 Leu-tRNA(Leu) + 28 Lys-tRNA(Lys) + 11 Met-tRNA(Met) + 19 Phe-tRNA(Phe) + 18 Pro-tRNA(Pro) + 36 Ser-tRNA(Ser) + 34 Thr-tRNA(Thr) + 2 Trp-tRNA(Trp) + 18 Tyr-tRNA(Tyr) + 28 Val-tRNA(Val) → 2006 H+ + 2006 phosphate + 1003 ADP + 1003 GDP + 27 tRNA(Ala) + 28 tRNA(Arg) + 21 tRNA(Asn) + 26 tRNA(Asp) + 9 tRNA(Cys) + 14 tRNA(Gln) + 39 tRNA(Glu) + 38 tRNA(Gly) + 13 tRNA(His) + 32 tRNA(Ile) + 60 tRNA(Leu) + 28 tRNA(Lys) + 11 tRNA(Met) + 19 tRNA(Phe) + 18 tRNA(Pro) + 36 tRNA(Ser) + 34 tRNA(Thr) + 2 tRNA(Trp) + 18 tRNA(Tyr) + 28 tRNA(Val) + YDR516C_peptide in the cytoplasm. r_YDR516C_peptide_translation, no gene assigned.
- 514 H2O + 257 ATP + 257 GTP + 13 Ala-tRNA(Ala) + 7 Arg-tRNA(Arg) + 5 Asn-tRNA(Asn) + 7 Asp-tRNA(Asp) + Cys-tRNA(Cys) + 5 Gln-tRNA(Gln) + 12 Glu-tRNA(Glu) + 3 Gly-tRNA(Gly) + 3 His-tRNA(His) + 11 Ile-tRNA(Ile) + 16 Leu-tRNA(Leu) + 9 Lys-tRNA(Lys) + 3 Met-tRNA(Met) + 3 Phe-tRNA(Phe) + 8 Pro-tRNA(Pro) + 6 Ser-tRNA(Ser) + 4 Thr-tRNA(Thr) + Trp-tRNA(Trp) + 6 Tyr-tRNA(Tyr) + 5 Val-tRNA(Val) → 514 H+ + 514 phosphate + 257 ADP + 257 GDP + 13 tRNA(Ala) + 7 tRNA(Arg) + 5 tRNA(Asn) + 7 tRNA(Asp) + tRNA(Cys) + 5 tRNA(Gln) + 12 tRNA(Glu) + 3 tRNA(Gly) + 3 tRNA(His) + 11 tRNA(Ile) + 16 tRNA(Leu) + 9 tRNA(Lys) + 3 tRNA(Met) + 3 tRNA(Phe) + 8 tRNA(Pro) + 6 tRNA(Ser) + 4 tRNA(Thr) + tRNA(Trp) + 6 tRNA(Tyr) + 5 tRNA(Val) + YDR529C_peptide in the cytoplasm. r_YDR529C_peptide_translation, no gene assigned.
- 1306 H2O + 653 ATP + 653 GTP + 16 Ala-tRNA(Ala) + 5 Arg-tRNA(Arg) + 17 Asn-tRNA(Asn) + 26 Asp-tRNA(Asp) + 8 Cys-tRNA(Cys) + 15 Gln-tRNA(Gln) + 21 Glu-tRNA(Glu) + 12 Gly-tRNA(Gly) + 12 His-tRNA(His) + 7 Ile-tRNA(Ile) + 38 Leu-tRNA(Leu) + 28 Lys-tRNA(Lys) + 9 Met-tRNA(Met) + 15 Phe-tRNA(Phe) + 22 Pro-tRNA(Pro) + 22 Ser-tRNA(Ser) + 19 Thr-tRNA(Thr) + 3 Trp-tRNA(Trp) + 10 Tyr-tRNA(Tyr) + 21 Val-tRNA(Val) → 1306 H+ + 1306 phosphate + 653 ADP + 653 GDP + 16 tRNA(Ala) + 5 tRNA(Arg) + 17 tRNA(Asn) + 26 tRNA(Asp) + 8 tRNA(Cys) + 15 tRNA(Gln) + 21 tRNA(Glu) + 12 tRNA(Gly) + 12 tRNA(His) + 7 tRNA(Ile) + 38 tRNA(Leu) + 28 tRNA(Lys) + 9 tRNA(Met) + 15 tRNA(Phe) + 22 tRNA(Pro) + 22 tRNA(Ser) + 19 tRNA(Thr) + 3 tRNA(Trp) + 10 tRNA(Tyr) + 21 tRNA(Val) + YDR530C_peptide in the cytoplasm. r_YDR530C_peptide_translation, no gene assigned.
- 1474 H2O + 737 ATP + 737 GTP + 17 Ala-tRNA(Ala) + 9 Arg-tRNA(Arg) + 28 Asn-tRNA(Asn) + 17 Asp-tRNA(Asp) + 3 Cys-tRNA(Cys) + 13 Gln-tRNA(Gln) + 19 Glu-tRNA(Glu) + 35 Gly-tRNA(Gly) + 10 His-tRNA(His) + 34 Ile-tRNA(Ile) + 30 Leu-tRNA(Leu) + 21 Lys-tRNA(Lys) + 13 Met-tRNA(Met) + 21 Phe-tRNA(Phe) + 8 Pro-tRNA(Pro) + 36 Ser-tRNA(Ser) + 23 Thr-tRNA(Thr) + 3 Trp-tRNA(Trp) + 18 Tyr-tRNA(Tyr) + 10 Val-tRNA(Val) → 1474 H+ + 1474 phosphate + 737 ADP + 737 GDP + 17 tRNA(Ala) + 9 tRNA(Arg) + 28 tRNA(Asn) + 17 tRNA(Asp) + 3 tRNA(Cys) + 13 tRNA(Gln) + 19 tRNA(Glu) + 35 tRNA(Gly) + 10 tRNA(His) + 34 tRNA(Ile) + 30 tRNA(Leu) + 21 tRNA(Lys) + 13 tRNA(Met) + 21 tRNA(Phe) + 8 tRNA(Pro) + 36 tRNA(Ser) + 23 tRNA(Thr) + 3 tRNA(Trp) + 18 tRNA(Tyr) + 10 tRNA(Val) + YDR531W_peptide in the cytoplasm. r_YDR531W_peptide_translation, no gene assigned.
- 954 H2O + 477 ATP + 477 GTP + 24 Ala-tRNA(Ala) + 4 Arg-tRNA(Arg) + 10 Asn-tRNA(Asn) + 23 Asp-tRNA(Asp) + Cys-tRNA(Cys) + 3 Gln-tRNA(Gln) + 11 Glu-tRNA(Glu) + 21 Gly-tRNA(Gly) + 5 His-tRNA(His) + 11 Ile-tRNA(Ile) + 17 Leu-tRNA(Leu) + 23 Lys-tRNA(Lys) + 2 Met-tRNA(Met) + 15 Phe-tRNA(Phe) + 9 Pro-tRNA(Pro) + 13 Ser-tRNA(Ser) + 17 Thr-tRNA(Thr) + 2 Trp-tRNA(Trp) + 8 Tyr-tRNA(Tyr) + 19 Val-tRNA(Val) → 954 H+ + 954 phosphate + 477 ADP + 477 GDP + 24 tRNA(Ala) + 4 tRNA(Arg) + 10 tRNA(Asn) + 23 tRNA(Asp) + tRNA(Cys) + 3 tRNA(Gln) + 11 tRNA(Glu) + 21 tRNA(Gly) + 5 tRNA(His) + 11 tRNA(Ile) + 17 tRNA(Leu) + 23 tRNA(Lys) + 2 tRNA(Met) + 15 tRNA(Phe) + 9 tRNA(Pro) + 13 tRNA(Ser) + 17 tRNA(Thr) + 2 tRNA(Trp) + 8 tRNA(Tyr) + 19 tRNA(Val) + YDR533C_peptide in the cytoplasm. r_YDR533C_peptide_translation, no gene assigned.
- 2282 H2O + 1141 ATP + 1141 GTP + 43 Ala-tRNA(Ala) + 24 Arg-tRNA(Arg) + 27 Asn-tRNA(Asn) + 22 Asp-tRNA(Asp) + 9 Cys-tRNA(Cys) + 18 Gln-tRNA(Gln) + 31 Glu-tRNA(Glu) + 46 Gly-tRNA(Gly) + 8 His-tRNA(His) + 41 Ile-tRNA(Ile) + 53 Leu-tRNA(Leu) + 25 Lys-tRNA(Lys) + 16 Met-tRNA(Met) + 45 Phe-tRNA(Phe) + 15 Pro-tRNA(Pro) + 46 Ser-tRNA(Ser) + 40 Thr-tRNA(Thr) + 10 Trp-tRNA(Trp) + 20 Tyr-tRNA(Tyr) + 31 Val-tRNA(Val) → 2282 H+ + 2282 phosphate + 1141 ADP + 1141 GDP + 43 tRNA(Ala) + 24 tRNA(Arg) + 27 tRNA(Asn) + 22 tRNA(Asp) + 9 tRNA(Cys) + 18 tRNA(Gln) + 31 tRNA(Glu) + 46 tRNA(Gly) + 8 tRNA(His) + 41 tRNA(Ile) + 53 tRNA(Leu) + 25 tRNA(Lys) + 16 tRNA(Met) + 45 tRNA(Phe) + 15 tRNA(Pro) + 46 tRNA(Ser) + 40 tRNA(Thr) + 10 tRNA(Trp) + 20 tRNA(Tyr) + 31 tRNA(Val) + YDR536W_peptide in the cytoplasm. r_YDR536W_peptide_translation, no gene assigned.